A KEGG organism pathway
Organism: Cytobacillus gottheilii (Prokaryotes > Bacteria > Bacilli > Cytobacillus)
Projected from a reference pathway through KEGG orthologs, so not all of it need apply to this organism.
Only part of this genome's gene assignments is listed here. (part 3 of 7)

[Reaction sequence 27]
(1) UMP <=> UDP. ATP + UMP <=> ADP + UDP (R00158, EC 2.7.4.22). Catalysed by uridylate kinase: J1899_09820.
(2) UDP <=> UTP. ATP + UDP <=> ADP + UTP (R00156, EC 2.7.4.6). Catalysed by nucleoside-diphosphate kinase: ndk.
(3) UTP <=> CTP. ATP + UTP + Ammonia <=> ADP + Orthophosphate + CTP (R00571, EC 6.3.4.2). Catalysed by CTP synthase: J1899_21060. Alternatively: ATP + UTP + L-Glutamine + H2O <=> ADP + Orthophosphate + CTP + L-Glutamate (R00573, EC 6.3.4.2). Catalysed by CTP synthase: J1899_21060.
(4) CTP <=> CDP. ATP + CDP <=> ADP + CTP (R00570, EC 2.7.4.6). Catalysed by nucleoside-diphosphate kinase: ndk.

[Reaction sequence 28]
(1) L-Valine <=> 3-Methyl-2-oxobutanoic acid. Reaction R01214 (J1899_12150), as in step 5 of reaction sequence 4.
(2) 3-Methyl-2-oxobutanoic acid <=> 2-Dehydropantoate. 5,10-Methylenetetrahydrofolate + 3-Methyl-2-oxobutanoic acid + H2O <=> Tetrahydrofolate + 2-Dehydropantoate (R01226, EC 2.1.2.11). Catalysed by 3-methyl-2-oxobutanoate hydroxymethyltransferase: panB (J1899_14035).
(3) 2-Dehydropantoate <=> (R)-Pantoate. (R)-Pantoate + NADP+ <=> 2-Dehydropantoate + NADPH + H+ (R02472, EC 1.1.1.169). Catalysed by 2-dehydropantoate 2-reductase: J1899_03885, J1899_09110.
(4) New starting compound: L-Aspartate <=> beta-Alanine. L-Aspartate <=> beta-Alanine + CO2 (R00489, EC 4.1.1.11). Catalysed by aspartate 1-decarboxylase: panD (J1899_14025).
(5) (R)-Pantoate + beta-Alanine <=> Pantothenate. ATP + (R)-Pantoate + beta-Alanine <=> AMP + Diphosphate + Pantothenate (R02473, EC 6.3.2.1). Catalysed by pantoate--beta-alanine ligase: J1899_14030.

[Reaction sequence 29]
(1) Pantothenate <=> D-4'-Phosphopantothenate. ATP + Pantothenate <=> ADP + D-4'-Phosphopantothenate (R03018, EC 2.7.1.33). Catalysed by type III pantothenate kinase: J1899_00415; type II pantothenate kinase: J1899_11125.
(2) D-4'-Phosphopantothenate <=> (R)-4'-Phosphopantothenoyl-L-cysteine. CTP + D-4'-Phosphopantothenate + L-Cysteine <=> CMP + Diphosphate + (R)-4'-Phosphopantothenoyl-L-cysteine (R04231, EC 6.3.2.5). Catalysed by phosphopantothenoylcysteine decarboxylase / phosphopantothenate---cysteine ligase: coaBC (J1899_09370).
(3) (R)-4'-Phosphopantothenoyl-L-cysteine <=> Pantetheine 4'-phosphate. (R)-4'-Phosphopantothenoyl-L-cysteine <=> Pantetheine 4'-phosphate + CO2 (R03269, EC 4.1.1.36). Catalysed by phosphopantothenoylcysteine decarboxylase / phosphopantothenate---cysteine ligase: coaBC.
(4) Pantetheine 4'-phosphate <=> Dephospho-CoA. ATP + Pantetheine 4'-phosphate <=> Diphosphate + Dephospho-CoA (R03035, EC 2.7.7.3). Catalysed by pantetheine-phosphate adenylyltransferase: coaD (J1899_09050).
(5) Dephospho-CoA <=> CoA. ATP + Dephospho-CoA <=> ADP + CoA (R00130, EC 2.7.1.24). Catalysed by dephospho-CoA kinase: J1899_16730.

[Reaction sequence 30]
(1) GTP <=> (8S)-3',8-Cyclo-7,8-dihydroguanosine 5'-triphosphate. GTP + S-Adenosyl-L-methionine + Reduced acceptor <=> (8S)-3',8-Cyclo-7,8-dihydroguanosine 5'-triphosphate + 5'-Deoxyadenosine + L-Methionine + Acceptor (R09394, EC 4.1.99.22). Catalysed by GTP 3',8-cyclase: moaA (J1899_07380).
(2) (8S)-3',8-Cyclo-7,8-dihydroguanosine 5'-triphosphate <=> Precursor Z. (8S)-3',8-Cyclo-7,8-dihydroguanosine 5'-triphosphate + H2O <=> Precursor Z + Diphosphate (R11372, EC 4.6.1.17). Catalysed by cyclic pyranopterin monophosphate synthase: moaC (J1899_02115).
(3) Precursor Z <=> Molybdopterin. Precursor Z + 2 Thiocarboxy-[sulfur-carrier protein] <=> Molybdopterin + 2 Sulfur-carrier protein (R09395, EC 2.8.1.12). Catalysed by molybdopterin synthase catalytic subunit: J1899_21260.
(4) Molybdopterin <=> Adenylated molybdopterin. ATP + Molybdopterin <=> Diphosphate + Adenylated molybdopterin (R09726, EC 2.7.7.75). Catalysed by molybdopterin adenylyltransferase: J1899_16910.
(5) Adenylated molybdopterin <=> Molybdoenzyme molybdenum cofactor. Adenylated molybdopterin + Molybdate <=> Molybdoenzyme molybdenum cofactor + AMP + H2O (R09735, EC 2.10.1.1). Catalysed by molybdopterin molybdotransferase: J1899_07390, J1899_21265, J1899_21270.

[Reaction sequence 31]
(1) L-Arginine <=> Agmatine. L-Arginine <=> Agmatine + CO2 (R00566, EC 4.1.1.19). Catalysed by arginine decarboxylase: J1899_08870.
(2) Agmatine <=> Putrescine. Agmatine + H2O <=> Putrescine + Urea (R01157, EC 3.5.3.11). Catalysed by agmatinase: speB (J1899_21130).
(3) New starting compound: S-Adenosyl-L-methionine <=> S-Adenosylmethioninamine. Reaction R00178 (speD, J1899_16715), as in step 2 of reaction sequence 6.
(4) S-Adenosylmethioninamine + Putrescine <=> Spermidine. Reaction R01920 (speE), as in step 3 of reaction sequence 6.

[Reaction sequence 32]
(1) Tetrahydrofolate <=> 5,10-Methylenetetrahydrofolate. 5,10-Methylenetetrahydrofolate + Glycine + H2O <=> Tetrahydrofolate + L-Serine (R00945, EC 2.1.2.1). Catalysed by glycine hydroxymethyltransferase: J1899_20935.
(2) 5,10-Methylenetetrahydrofolate <=> 5,10-Methenyltetrahydrofolate. 5,10-Methylenetetrahydrofolate + NADP+ <=> 5,10-Methenyltetrahydrofolate + NADPH (R01220, EC 1.5.1.5). Catalysed by methylenetetrahydrofolate dehydrogenase (NADP+) / methenyltetrahydrofolate cyclohydrolase: J1899_13245.
(3) 5,10-Methenyltetrahydrofolate <=> 10-Formyltetrahydrofolate. 5,10-Methenyltetrahydrofolate + H2O <=> 10-Formyltetrahydrofolate + H+ (R01655, EC 3.5.4.9). Catalysed by methylenetetrahydrofolate dehydrogenase (NADP+) / methenyltetrahydrofolate cyclohydrolase: J1899_13245.
(4) 10-Formyltetrahydrofolate <=> Tetrahydrofolate. Tetrahydrofolate + Formate + ATP <=> ADP + Orthophosphate + 10-Formyltetrahydrofolate (R00943, EC 6.3.4.3). Catalysed by formate--tetrahydrofolate ligase: J1899_13710.

[Reaction sequence 33]
(1) D-Ribulose 5-phosphate + Formaldehyde <=> D-arabino-Hex-3-ulose 6-phosphate (R05338, EC 4.1.2.43). Catalysed by 3-hexulose-6-phosphate synthase: J1899_06860, J1899_20250, hxlA (J1899_21665).
(2) D-arabino-Hex-3-ulose 6-phosphate <=> D-Fructose 6-phosphate (R05339, EC 5.3.1.27). Catalysed by 6-phospho-3-hexuloisomerase: hxlB (J1899_06830), J1899_20245, hxlB (J1899_20285), hxlB (J1899_21660).
(3) D-Fructose 6-phosphate <=> D-Fructose 1,6-bisphosphate. Reaction R00756 (pfkA), as in step 3 of reaction sequence 7.
(4) D-Fructose 1,6-bisphosphate <=> D-Glyceraldehyde 3-phosphate. Reaction R01068 (J1899_02290, J1899_21045), as in step 4 of reaction sequence 7.

[Reaction sequence 34 (genes listed for only part of it)]
(1) L-Histidine <=> Urocanate. L-Histidine <=> Urocanate + Ammonia (R01168, EC 4.3.1.3). Catalysed by histidine ammonia-lyase: hutH (J1899_04140).
(2) Urocanate <=> 4-Imidazolone-5-propanoate. 4-Imidazolone-5-propanoate <=> Urocanate + H2O (R02914, EC 4.2.1.49). Catalysed by urocanate hydratase: hutU (J1899_07730).
(3) 4-Imidazolone-5-propanoate <=> N-Formimino-L-glutamate. 4-Imidazolone-5-propanoate + H2O <=> N-Formimino-L-glutamate (R02288, EC 3.5.2.7). Catalysed by imidazolonepropionase: J1899_07725.
(4) N-Formimino-L-glutamate <=> N-Formyl-L-glutamate. Reaction R02286.
(5) N-Formyl-L-glutamate <=> L-Glutamate. Reaction R00525.
* Alternative to steps 4-5: N-Formimino-L-glutamate <=> L-Glutamate. N-Formimino-L-glutamate + H2O <=> L-Glutamate + Formamide (R02285, EC 3.5.3.8). Catalysed by formiminoglutamase: J1899_07720.

[Reaction sequence 35]
(1) Glycine + Lipoylprotein <=> [Protein]-S8-aminomethyldihydrolipoyllysine + CO2 (R03425, EC 1.4.4.2). Catalysed by glycine cleavage system P protein (glycine dehydrogenase) subunit 1: gcvPA (J1899_14995); glycine cleavage system P protein (glycine dehydrogenase) subunit 2: gcvPB (J1899_14990).
(2) [Protein]-S8-aminomethyldihydrolipoyllysine + Tetrahydrofolate <=> Dihydrolipoylprotein + 5,10-Methylenetetrahydrofolate + Ammonia (R04125, EC 2.1.2.10). Catalysed by glycine cleavage system T protein (aminomethyltransferase): gcvT (J1899_15000).
(3) Dihydrolipoylprotein <=> Lipoylprotein. Dihydrolipoylprotein + NAD+ <=> Lipoylprotein + NADH + H+ (R03815, EC 1.8.1.4). Catalysed by dihydrolipoyl dehydrogenase: lpdA.
(4) From the substrate of step 2: Glycine + Tetrahydrofolate <=> Ammonia + 5,10-Methylenetetrahydrofolate. Glycine + Tetrahydrofolate + NAD+ <=> 5,10-Methylenetetrahydrofolate + Ammonia + CO2 + NADH + H+ (R01221, EC 1.4.1.27). Catalysed by glycine cleavage system P protein (glycine dehydrogenase) subunit 1: gcvPA; glycine cleavage system P protein (glycine dehydrogenase) subunit 2: gcvPB; dihydrolipoyl dehydrogenase: lpdA; glycine cleavage system T protein (aminomethyltransferase): gcvT; glycine cleavage system H protein: gcvH (J1899_18900).

[Reaction sequence 36]
(1) 3-Methyl-2-oxobutanoic acid + Acetyl-CoA <=> alpha-Isopropylmalate. alpha-Isopropylmalate + CoA <=> Acetyl-CoA + 3-Methyl-2-oxobutanoic acid + H2O (R01213, EC 2.3.3.13). Catalysed by 2-isopropylmalate synthase: J1899_16400.
(2) alpha-Isopropylmalate => (2R,3S)-3-Isopropylmalate. alpha-Isopropylmalate <=> 2-Isopropylmaleate + H2O (R03968, EC 4.2.1.33). Catalysed by 3-isopropylmalate/(R)-2-methylmalate dehydratase large subunit: leuC (J1899_16390); 3-isopropylmalate/(R)-2-methylmalate dehydratase small subunit: leuD (J1899_16385). Then: (2R,3S)-3-Isopropylmalate <=> 2-Isopropylmaleate + H2O (R04001, EC 4.2.1.33). Catalysed by 3-isopropylmalate/(R)-2-methylmalate dehydratase large subunit: leuC; 3-isopropylmalate/(R)-2-methylmalate dehydratase small subunit: leuD.
(3) (2R,3S)-3-Isopropylmalate <=> 4-Methyl-2-oxopentanoate. (2R,3S)-3-Isopropylmalate + NAD+ <=> (2S)-2-Isopropyl-3-oxosuccinate + NADH + H+ (R04426, EC 1.1.1.85). Catalysed by 3-isopropylmalate dehydrogenase: leuB (J1899_16395). Then: 4-Methyl-2-oxopentanoate + CO2 <=> (2S)-2-Isopropyl-3-oxosuccinate (R01652). Non-enzymatic.

[Reaction sequence 37 (genes listed for only part of it)]
(1) Acetyl-CoA <=> Malonyl-CoA. ATP + Acetyl-CoA + HCO3- <=> ADP + Orthophosphate + Malonyl-CoA (R00742, EC 6.4.1.2). Catalysed by acetyl-CoA carboxylase, biotin carboxylase subunit: J1899_09095, accC (J1899_14870); acetyl-CoA carboxylase carboxyl transferase subunit alpha: accA (J1899_16820); acetyl-CoA carboxylase carboxyl transferase subunit beta: J1899_16825; acetyl-CoA carboxylase biotin carboxyl carrier protein: J1899_09100.
(2) Malonyl-CoA <=> Malonyl-[acyl-carrier protein]. Malonyl-CoA + Acyl-carrier protein <=> CoA + Malonyl-[acyl-carrier protein] (R01626, EC 2.3.1.39). Catalysed by [acyl-carrier-protein] S-malonyltransferase: fabD (J1899_09460).
(3) From the substrate of step 1: Acetyl-CoA <=> Acetyl-[acyl-carrier protein]. Reaction R01624.
(4) Acetyl-[acyl-carrier protein] + Malonyl-[acyl-carrier protein] <=> Acetoacetyl-[acp]. Reaction R04355 (fabF), as in step 1 of reaction sequence 1.
* Alternative to steps 3-4: Acetyl-CoA + Malonyl-[acyl-carrier protein] <=> Acetoacetyl-[acp]. Acetyl-CoA + Malonyl-[acyl-carrier protein] <=> Acetoacetyl-[acp] + CoA + CO2 (R10707, EC 2.3.1.180). Catalysed by 3-oxoacyl-[acyl-carrier-protein] synthase III: J1899_07490, J1899_11920.

[Reaction sequence 38 (genes listed for only part of it)]
(1) D-Glucose 1-phosphate <=> UDP-glucose. UTP + D-Glucose 1-phosphate <=> Diphosphate + UDP-glucose (R00289, EC 2.7.7.9). Catalysed by UTP--glucose-1-phosphate uridylyltransferase: galU (J1899_08245), galU (J1899_20500).
(2) UDP-glucose <=> Amylose. Reaction R00292.
(3) From the substrate of step 1: D-Glucose 1-phosphate <=> ADP-glucose. ATP + D-Glucose 1-phosphate <=> Diphosphate + ADP-glucose (R00948, EC 2.7.7.27). Catalysed by glucose-1-phosphate adenylyltransferase: J1899_17690, J1899_17695.
(4) ADP-glucose <=> Amylose. ADP-glucose + Amylose <=> ADP + Amylose (R02421, EC 2.4.1.21). Catalysed by starch synthase: glgA (J1899_17685).
(5) Amylose <=> Starch (R02110, EC 2.4.1.18). Catalysed by 1,4-alpha-glucan branching enzyme: glgB (J1899_17700).

[Reaction sequence 39]
(1) L-Ornithine <=> L-Glutamate 5-semialdehyde. L-Ornithine + 2-Oxoglutarate <=> L-Glutamate 5-semialdehyde + L-Glutamate (R00667, EC 2.6.1.13). Catalysed by ornithine--oxo-acid transaminase: J1899_18025.
(2) L-Glutamate 5-semialdehyde <=> (S)-1-Pyrroline-5-carboxylate. L-Glutamate 5-semialdehyde <=> (S)-1-Pyrroline-5-carboxylate + H2O (R03314). Non-enzymatic.
(3) (S)-1-Pyrroline-5-carboxylate <=> L-Proline. L-Proline + NAD+ <=> (S)-1-Pyrroline-5-carboxylate + NADH + H+ (R01248, EC 1.5.1.2). Catalysed by pyrroline-5-carboxylate reductase: proC (J1899_06515), proC (J1899_14635). Alternatively: L-Proline + NADP+ <=> (S)-1-Pyrroline-5-carboxylate + NADPH + H+ (R01251, EC 1.5.1.2). Catalysed by pyrroline-5-carboxylate reductase: proC.
(4) L-Proline <=> (S)-1-Pyrroline-5-carboxylate. L-Proline + Quinone <=> (S)-1-Pyrroline-5-carboxylate + Hydroquinone (R01253, EC 1.5.5.2). Catalysed by proline dehydrogenase: J1899_04715, J1899_18930.

[Reaction sequence 40]
(1) 5-(2-Hydroxyethyl)-4-methylthiazole <=> 4-Methyl-5-(2-phosphooxyethyl)thiazole. ATP + 5-(2-Hydroxyethyl)-4-methylthiazole <=> ADP + 4-Methyl-5-(2-phosphooxyethyl)thiazole (R04448, EC 2.7.1.50). Catalysed by hydroxyethylthiazole kinase: thiM (J1899_12115).
(2) New starting compound: 4-Amino-5-hydroxymethyl-2-methylpyrimidine <=> 4-Amino-2-methyl-5-(phosphooxymethyl)pyrimidine. ATP + 4-Amino-5-hydroxymethyl-2-methylpyrimidine <=> ADP + 4-Amino-2-methyl-5-(phosphooxymethyl)pyrimidine (R03471, EC 2.7.1.49). Catalysed by hydroxymethylpyrimidine/phosphomethylpyrimidine kinase: thiD (J1899_12120).
(3) 4-Amino-2-methyl-5-(phosphooxymethyl)pyrimidine <=> 4-Amino-5-hydroxymethyl-2-methylpyrimidine diphosphate. ATP + 4-Amino-2-methyl-5-(phosphooxymethyl)pyrimidine <=> ADP + 4-Amino-5-hydroxymethyl-2-methylpyrimidine diphosphate (R04509, EC 2.7.4.7). Catalysed by hydroxymethylpyrimidine/phosphomethylpyrimidine kinase: thiD.
(4) 4-Amino-5-hydroxymethyl-2-methylpyrimidine diphosphate + 4-Methyl-5-(2-phosphooxyethyl)thiazole <=> Thiamin monophosphate. 4-Amino-5-hydroxymethyl-2-methylpyrimidine diphosphate + 4-Methyl-5-(2-phosphooxyethyl)thiazole <=> Diphosphate + Thiamin monophosphate (R03223, EC 2.5.1.3). Catalysed by thiamine-phosphate pyrophosphorylase: thiE (J1899_12110).

[Reaction sequence 41]
(1) Dimethylallyl diphosphate + Isopentenyl diphosphate <=> Geranyl diphosphate. Dimethylallyl diphosphate + Isopentenyl diphosphate <=> Diphosphate + Geranyl diphosphate (R01658, EC 2.5.1.1). Catalysed by geranylgeranyl diphosphate synthase, type II: J1899_14845.
(2) Geranyl diphosphate + Isopentenyl diphosphate <=> trans,trans-Farnesyl diphosphate. Geranyl diphosphate + Isopentenyl diphosphate <=> Diphosphate + trans,trans-Farnesyl diphosphate (R02003, EC 2.5.1.10). Catalysed by geranylgeranyl diphosphate synthase, type II: J1899_14845.
(3) trans,trans-Farnesyl diphosphate + Isopentenyl diphosphate <=> Geranylgeranyl diphosphate. trans,trans-Farnesyl diphosphate + Isopentenyl diphosphate <=> Diphosphate + Geranylgeranyl diphosphate (R02061, EC 2.5.1.29). Catalysed by geranylgeranyl diphosphate synthase, type II: J1899_14845.

[Reaction sequence 42]
(1) Nitrate <=> Nitrite. Nitrite + Acceptor + H2O <=> Nitrate + Reduced acceptor (R00798, EC 1.7.99.-). Catalysed by assimilatory nitrate reductase catalytic subunit: J1899_13050.
(2) Nitrite <=> Ammonia. Ammonia + 3 NAD+ + 2 H2O <=> Nitrite + 3 NADH + 3 H+ (R00787, EC 1.7.1.4). Catalysed by nitrite reductase [NAD(P)H] small subunit: nirD (J1899_04395); nitrite reductase [NAD(P)H] large subunit: J1899_04390. Alternatively: Ammonia + 3 NADP+ + 2 H2O <=> Nitrite + 3 NADPH + 3 H+ (R00789, EC 1.7.1.4). Catalysed by nitrite reductase [NAD(P)H] small subunit: nirD; nitrite reductase [NAD(P)H] large subunit: J1899_04390.

[Reaction sequence 43]
(1) Pyruvate + Thiamin diphosphate => 2-(alpha-Hydroxyethyl)thiamine diphosphate. Pyruvate + Thiamin diphosphate <=> 2-(alpha-Hydroxyethyl)thiamine diphosphate + CO2 (R00014, EC 1.2.4.1, 2.2.1.6). Catalysed by pyruvate dehydrogenase E1 component subunit alpha: pdhA (J1899_08820); pyruvate dehydrogenase E1 component subunit beta: J1899_08825; acetolactate synthase I/II/III large subunit: ilvB; acetolactate synthase I/III small subunit: ilvN.
(2) 2-(alpha-Hydroxyethyl)thiamine diphosphate + Enzyme N6-(lipoyl)lysine <=> [Dihydrolipoyllysine-residue acetyltransferase] S-acetyldihydrolipoyllysine + Thiamin diphosphate (R03270, EC 1.2.4.1). Catalysed by pyruvate dehydrogenase E1 component subunit alpha: pdhA; pyruvate dehydrogenase E1 component subunit beta: J1899_08825.
(3) [Dihydrolipoyllysine-residue acetyltransferase] S-acetyldihydrolipoyllysine => Acetyl-CoA + Enzyme N6-(dihydrolipoyl)lysine. Acetyl-CoA + Enzyme N6-(dihydrolipoyl)lysine <=> CoA + [Dihydrolipoyllysine-residue acetyltransferase] S-acetyldihydrolipoyllysine (R02569, EC 2.3.1.12). Catalysed by pyruvate dehydrogenase E2 component (dihydrolipoyllysine-residue acetyltransferase): J1899_08830, J1899_17430.
* Alternative to steps 1-3: Pyruvate <=> Acetyl-CoA. Pyruvate + CoA + NAD+ <=> Acetyl-CoA + CO2 + NADH + H+ (R00209, EC 1.2.1.104). Catalysed by pyruvate dehydrogenase E1 component subunit alpha: pdhA; pyruvate dehydrogenase E1 component subunit beta: J1899_08825; dihydrolipoyl dehydrogenase: lpdA; pyruvate dehydrogenase E2 component (dihydrolipoyllysine-residue acetyltransferase): J1899_08830, J1899_17430. Alternatively: 2 Reduced ferredoxin + Acetyl-CoA + CO2 + 2 H+ <=> 2 Oxidized ferredoxin + Pyruvate + CoA (R01196, EC 1.2.7.11). Catalysed by 2-oxoglutarate/2-oxoacid ferredoxin oxidoreductase subunit alpha: J1899_10080; 2-oxoglutarate/2-oxoacid ferredoxin oxidoreductase subunit beta: J1899_10085.
(4) Enzyme N6-(dihydrolipoyl)lysine <=> Enzyme N6-(lipoyl)lysine. Reaction R07618 (lpdA), as in step 3 of reaction sequence 21.

[Reaction sequence 44]
(1) Phosphatidate <=> CDP-diacylglycerol. CTP + Phosphatidate <=> Diphosphate + CDP-diacylglycerol (R01799, EC 2.7.7.41). Catalysed by phosphatidate cytidylyltransferase: J1899_09835.
(2) CDP-diacylglycerol <=> Phosphatidylserine. CDP-diacylglycerol + L-Serine <=> CMP + Phosphatidylserine (R01800, EC 2.7.8.8). Catalysed by CDP-diacylglycerol---serine O-phosphatidyltransferase: pssA (J1899_12890), pssA (J1899_15575).
(3) Phosphatidylserine <=> Phosphatidylethanolamine. Phosphatidylserine <=> Phosphatidylethanolamine + CO2 (R02055, EC 4.1.1.65). Catalysed by phosphatidylserine decarboxylase: J1899_15570.

[Reaction sequence 45]
(1) Carbamoyl phosphate + L-Ornithine <=> L-Citrulline. Carbamoyl phosphate + L-Ornithine <=> Orthophosphate + L-Citrulline (R01398, EC 2.1.3.3). Catalysed by ornithine carbamoyltransferase: argF (J1899_07440).
(2) L-Citrulline + L-Aspartate <=> N-(L-Arginino)succinate. ATP + L-Citrulline + L-Aspartate <=> AMP + Diphosphate + N-(L-Arginino)succinate (R01954, EC 6.3.4.5). Catalysed by argininosuccinate synthase: J1899_16905.
(3) N-(L-Arginino)succinate <=> L-Arginine + Fumarate. N-(L-Arginino)succinate <=> Fumarate + L-Arginine (R01086, EC 4.3.2.1). Catalysed by argininosuccinate lyase: argH (J1899_16900).

[Reaction sequence 46]
(1) Octanoyl-[acp] <=> [Glycine cleavage system H]-N6-octanoyl-L-lysine. Octanoyl-[acp] + Glycine cleavage system H <=> [Glycine cleavage system H]-N6-octanoyl-L-lysine + Acyl-carrier protein (R12428, EC 2.3.1.181). Catalysed by lipoyl(octanoyl) transferase: J1899_14955.
(2) [Glycine cleavage system H]-N6-octanoyl-L-lysine <=> Dihydrolipoylprotein. [Glycine cleavage system H]-N6-octanoyl-L-lysine + [Fe-S] cluster scaffold protein carrying a [4Fe-4S]2+ cluster + 2 S-Adenosyl-L-methionine + 2 Reduced [2Fe-2S] ferredoxin + 8 H+ <=> Dihydrolipoylprotein + [Fe-S] cluster scaffold protein + 2 Hydrogen sulfide + 4 Fe2+ + 2 L-Methionine + 2 5'-Deoxyadenosine + 2 Oxidized [2Fe-2S] ferredoxin (R12424, EC 2.8.1.8). Catalysed by lipoyl synthase: lipA (J1899_18780).
(3) Dihydrolipoylprotein <=> Enzyme N6-(dihydrolipoyl)lysine. Dihydrolipoylprotein + Lipoyl-carrier protein E2 <=> Glycine cleavage system H + Enzyme N6-(dihydrolipoyl)lysine (R12432, EC 2.3.1.204). Catalysed by lipoyl-[GcvH]:protein N-lipoyltransferase: J1899_21180.

[Reaction sequence 47]
(1) L-Serine <=> O-Acetyl-L-serine. L-Serine + Acetyl-CoA <=> O-Acetyl-L-serine + CoA (R00586, EC 2.3.1.30). Catalysed by serine O-acetyltransferase: cysE (J1899_00610).
(2) O-Acetyl-L-serine + Hydrogen sulfide <=> L-Cysteine. O-Acetyl-L-serine + Hydrogen sulfide <=> L-Cysteine + Acetate (R00897, EC 2.5.1.47). Catalysed by cysteine synthase: cysK (J1899_00430).

[Reaction sequence 48]
(1) Acetyl-CoA <=> Acetyl phosphate. Acetyl-CoA + Orthophosphate <=> CoA + Acetyl phosphate (R00230, EC 2.3.1.8). Catalysed by phosphate acetyltransferase: pta (J1899_21185).
(2) Acetyl phosphate <=> Acetate. ATP + Acetate <=> ADP + Acetyl phosphate (R00315, EC 2.7.2.1). Catalysed by acetate kinase: J1899_16920.

[Reaction sequence 49]
(1) UDP-N-acetyl-alpha-D-glucosamine <=> UDP-N-acetyl-D-mannosamine (R00420, EC 5.1.3.14). Catalysed by UDP-N-acetylglucosamine 2-epimerase (non-hydrolysing): wecB (J1899_11190), wecB (J1899_20925).
(2) UDP-N-acetyl-D-mannosamine <=> UDP-N-acetyl-D-mannosaminouronate. UDP-N-acetyl-D-mannosamine + 2 NAD+ + H2O <=> UDP-N-acetyl-D-mannosaminouronate + 2 NADH + 2 H+ (R03317, EC 1.1.1.336). Catalysed by UDP-N-acetyl-D-mannosaminuronic acid dehydrogenase: J1899_20650.

[Reaction sequence 50 (genes listed for only part of it)]
(1) Palmitoyl-CoA <=> trans-Hexadec-2-enoyl-CoA. Reaction R01279.
(2) trans-Hexadec-2-enoyl-CoA <=> (S)-3-Hydroxyhexadecanoyl-CoA. (S)-3-Hydroxyhexadecanoyl-CoA <=> trans-Hexadec-2-enoyl-CoA + H2O (R04738, EC 4.2.1.17). Catalysed by enoyl-CoA hydratase: J1899_16540.
(3) (S)-3-Hydroxyhexadecanoyl-CoA <=> 3-Oxopalmitoyl-CoA. (S)-3-Hydroxyhexadecanoyl-CoA + NAD+ <=> 3-Oxopalmitoyl-CoA + NADH + H+ (R04737, EC 1.1.1.35). Catalysed by 3-hydroxyacyl-CoA dehydrogenase: J1899_18920.
(4) 3-Oxopalmitoyl-CoA <=> Tetradecanoyl-CoA + Acetyl-CoA. Tetradecanoyl-CoA + Acetyl-CoA <=> CoA + 3-Oxopalmitoyl-CoA (R03991, EC 2.3.1.16). Catalysed by acetyl-CoA acyltransferase: J1899_18915.
(5) Tetradecanoyl-CoA <=> trans-Tetradec-2-enoyl-CoA. Reaction R03990.
(6) trans-Tetradec-2-enoyl-CoA <=> (S)-3-Hydroxytetradecanoyl-CoA. (S)-3-Hydroxytetradecanoyl-CoA <=> trans-Tetradec-2-enoyl-CoA + H2O (R04740, EC 4.2.1.17). Catalysed by enoyl-CoA hydratase: J1899_16540.
(7) (S)-3-Hydroxytetradecanoyl-CoA <=> 3-Oxotetradecanoyl-CoA. (S)-3-Hydroxytetradecanoyl-CoA + NAD+ <=> 3-Oxotetradecanoyl-CoA + NADH (R04739, EC 1.1.1.35). Catalysed by 3-hydroxyacyl-CoA dehydrogenase: J1899_18920.
(8) 3-Oxotetradecanoyl-CoA <=> Lauroyl-CoA + Acetyl-CoA. Lauroyl-CoA + Acetyl-CoA <=> CoA + 3-Oxotetradecanoyl-CoA (R03858, EC 2.3.1.16). Catalysed by acetyl-CoA acyltransferase: J1899_18915.
(9) Lauroyl-CoA <=> 2-trans-Dodecenoyl-CoA. Reaction R03857.
(10) 2-trans-Dodecenoyl-CoA <=> (S)-3-Hydroxydodecanoyl-CoA. (S)-3-Hydroxydodecanoyl-CoA <=> 2-trans-Dodecenoyl-CoA + H2O (R04170, EC 4.2.1.17). Catalysed by enoyl-CoA hydratase: J1899_16540.
(11) (S)-3-Hydroxydodecanoyl-CoA <=> 3-Oxododecanoyl-CoA. (S)-3-Hydroxydodecanoyl-CoA + NAD+ <=> 3-Oxododecanoyl-CoA + NADH + H+ (R04741, EC 1.1.1.35). Catalysed by 3-hydroxyacyl-CoA dehydrogenase: J1899_18920.
(12) 3-Oxododecanoyl-CoA <=> Decanoyl-CoA + Acetyl-CoA. Decanoyl-CoA + Acetyl-CoA <=> CoA + 3-Oxododecanoyl-CoA (R04742, EC 2.3.1.16). Catalysed by acetyl-CoA acyltransferase: J1899_18915.
(13) Decanoyl-CoA <=> trans-Dec-2-enoyl-CoA. Reaction R04754.
(14) trans-Dec-2-enoyl-CoA <=> (S)-Hydroxydecanoyl-CoA. (S)-Hydroxydecanoyl-CoA <=> trans-Dec-2-enoyl-CoA + H2O (R04744, EC 4.2.1.17). Catalysed by enoyl-CoA hydratase: J1899_16540.
(15) (S)-Hydroxydecanoyl-CoA <=> 3-Oxodecanoyl-CoA. (S)-Hydroxydecanoyl-CoA + NAD+ <=> 3-Oxodecanoyl-CoA + NADH + H+ (R04743, EC 1.1.1.35). Catalysed by 3-hydroxyacyl-CoA dehydrogenase: J1899_18920.
(16) 3-Oxodecanoyl-CoA <=> Octanoyl-CoA + Acetyl-CoA. Octanoyl-CoA + Acetyl-CoA <=> CoA + 3-Oxodecanoyl-CoA (R03778, EC 2.3.1.16). Catalysed by acetyl-CoA acyltransferase: J1899_18915.
(17) Octanoyl-CoA <=> trans-Oct-2-enoyl-CoA. Reaction R03777.
(18) trans-Oct-2-enoyl-CoA <=> (S)-3-Hydroxyoctanoyl-CoA. (S)-3-Hydroxyoctanoyl-CoA <=> trans-Oct-2-enoyl-CoA + H2O (R04746, EC 4.2.1.17). Catalysed by enoyl-CoA hydratase: J1899_16540.
(19) (S)-3-Hydroxyoctanoyl-CoA <=> 3-Oxooctanoyl-CoA. (S)-3-Hydroxyoctanoyl-CoA + NAD+ <=> 3-Oxooctanoyl-CoA + NADH + H+ (R04745, EC 1.1.1.35). Catalysed by 3-hydroxyacyl-CoA dehydrogenase: J1899_18920.
(20) 3-Oxooctanoyl-CoA <=> Hexanoyl-CoA + Acetyl-CoA. Hexanoyl-CoA + Acetyl-CoA <=> CoA + 3-Oxooctanoyl-CoA (R04747, EC 2.3.1.16). Catalysed by acetyl-CoA acyltransferase: J1899_18915.
(21) Hexanoyl-CoA <=> trans-Hex-2-enoyl-CoA. Hexanoyl-CoA + FAD <=> trans-Hex-2-enoyl-CoA + FADH2 (R04751, EC 1.3.8.1). Catalysed by butyryl-CoA dehydrogenase: J1899_21080.
(22) trans-Hex-2-enoyl-CoA <=> (S)-Hydroxyhexanoyl-CoA. Reaction R04749.
(23) (S)-Hydroxyhexanoyl-CoA <=> 3-Oxohexanoyl-CoA. (S)-Hydroxyhexanoyl-CoA + NAD+ <=> 3-Oxohexanoyl-CoA + NADH + H+ (R04748, EC 1.1.1.35). Catalysed by 3-hydroxyacyl-CoA dehydrogenase: J1899_18920.
(24) 3-Oxohexanoyl-CoA <=> Butanoyl-CoA + Acetyl-CoA. Acetyl-CoA + Butanoyl-CoA <=> CoA + 3-Oxohexanoyl-CoA (R01177, EC 2.3.1.16, 2.3.1.9). Catalysed by acetyl-CoA C-acetyltransferase: J1899_06560, J1899_21095; acetyl-CoA acyltransferase: J1899_18915.
(25) Butanoyl-CoA <=> Crotonoyl-CoA. Butanoyl-CoA + FAD <=> FADH2 + Crotonoyl-CoA (R01175, EC 1.3.8.1). Catalysed by butyryl-CoA dehydrogenase: J1899_21080.
(26) Crotonoyl-CoA <=> (S)-3-Hydroxybutanoyl-CoA. (S)-3-Hydroxybutanoyl-CoA <=> Crotonoyl-CoA + H2O (R03026, EC 4.2.1.150, 4.2.1.17). Catalysed by short-chain-enoyl-CoA hydratase: J1899_07115; enoyl-CoA hydratase: J1899_16540.
(27) (S)-3-Hydroxybutanoyl-CoA <=> Acetoacetyl-CoA. (S)-3-Hydroxybutanoyl-CoA + NAD+ <=> Acetoacetyl-CoA + NADH + H+ (R01975, EC 1.1.1.35). Catalysed by 3-hydroxyacyl-CoA dehydrogenase: J1899_18920.
(28) Acetoacetyl-CoA <=> Acetyl-CoA. 2 Acetyl-CoA <=> CoA + Acetoacetyl-CoA (R00238, EC 2.3.1.16, 2.3.1.9). Catalysed by acetyl-CoA C-acetyltransferase: J1899_06560, J1899_21095; acetyl-CoA acyltransferase: J1899_18915.

[Reaction sequence 51]
(1) L-Glutamate <=> L-Glutamyl-tRNA(Glu). tRNA(Glu) + L-Glutamate + ATP <=> L-Glutamyl-tRNA(Glu) + Diphosphate + AMP (R05578, EC 6.1.1.24). Catalysed by nondiscriminating glutamyl-tRNA synthetase: J1899_00605.
(2) L-Glutamyl-tRNA(Glu) <=> (S)-4-Amino-5-oxopentanoate. Reaction R04109 (J1899_16325), as in step 1 of reaction sequence 14.
(3) (S)-4-Amino-5-oxopentanoate <=> 5-Aminolevulinate. Reaction R02272 (J1899_04910, hemL), as in step 2 of reaction sequence 14.
(4) 5-Aminolevulinate <=> Porphobilinogen. Reaction R00036 (hemB), as in step 3 of reaction sequence 14.
(5) Porphobilinogen <=> Hydroxymethylbilane. Reaction R00084 (hemC), as in step 4 of reaction sequence 14.
(6) Hydroxymethylbilane <=> Uroporphyrinogen III. Reaction R03165 (J1899_16310, cobA), as in step 5 of reaction sequence 14.
(7) Uroporphyrinogen III <=> Coproporphyrinogen III. Reaction R03197 (hemE), as in step 6 of reaction sequence 14.
(8) Coproporphyrinogen III <=> Protoporphyrinogen IX. Coproporphyrinogen III + Oxygen <=> Protoporphyrinogen IX + 2 CO2 + 2 H2O (R03220, EC 1.3.3.3). Catalysed by coproporphyrinogen III oxidase: hemF (J1899_19135). Alternatively: Coproporphyrinogen III + 2 S-Adenosyl-L-methionine <=> Protoporphyrinogen IX + 2 CO2 + 2 L-Methionine + 2 5'-Deoxyadenosine (R06895, EC 1.3.98.3). Catalysed by oxygen-independent coproporphyrinogen III oxidase: J1899_06925, J1899_15465.
(9) Protoporphyrinogen IX <=> Protoporphyrin. Protoporphyrinogen IX + 3 Oxygen <=> Protoporphyrin + 3 Hydrogen peroxide (R03222, EC 1.3.3.4). Catalysed by protoporphyrinogen/coproporphyrinogen III oxidase: hemG, hemY.
(10) Protoporphyrin <=> Heme. Protoporphyrin + Fe2+ <=> Heme + 2 H+ (R00310, EC 4.98.1.1). Catalysed by protoporphyrin/coproporphyrin ferrochelatase: hemH.

[Reaction sequence 52 (genes listed for only part of it)]
(1) L-Aspartate <=> 4-Phospho-L-aspartate. Reaction R00480 (J1899_03510, dapG, J1899_16515), as in step 1 of reaction sequence 9.
(2) 4-Phospho-L-aspartate <=> L-Aspartate 4-semialdehyde. Reaction R02291 (asd), as in step 2 of reaction sequence 9.
(3) L-Aspartate 4-semialdehyde <=> (2S,4S)-4-Hydroxy-2,3,4,5-tetrahydrodipicolinate. Reaction R10147 (dapA), as in step 3 of reaction sequence 9.
(4) (2S,4S)-4-Hydroxy-2,3,4,5-tetrahydrodipicolinate <=> 2,3,4,5-Tetrahydrodipicolinate. Reaction R04198 (J1899_14065), as in step 4 of reaction sequence 9. Alternatively: Reaction R04199 (J1899_14065), as in step 4 of reaction sequence 9.
(5) 2,3,4,5-Tetrahydrodipicolinate <=> N-Succinyl-2-L-amino-6-oxoheptanedioate. Reaction R04365.
(6) N-Succinyl-2-L-amino-6-oxoheptanedioate <=> N-Succinyl-LL-2,6-diaminoheptanedioate. N-Succinyl-LL-2,6-diaminoheptanedioate + 2-Oxoglutarate <=> N-Succinyl-2-L-amino-6-oxoheptanedioate + L-Glutamate (R04475, EC 2.6.1.17). Catalysed by acetylornithine/N-succinyldiaminopimelate aminotransferase: J1899_07425.
(7) N-Succinyl-LL-2,6-diaminoheptanedioate <=> LL-2,6-Diaminoheptanedioate. N-Succinyl-LL-2,6-diaminoheptanedioate + H2O <=> Succinate + LL-2,6-Diaminoheptanedioate (R02734, EC 3.5.1.18). Catalysed by succinyl-diaminopimelate desuccinylase: pepV (J1899_17255).
(8) LL-2,6-Diaminoheptanedioate <=> meso-2,6-Diaminoheptanedioate. Reaction R02735 (J1899_13265), as in step 8 of reaction sequence 9.
(9) meso-2,6-Diaminoheptanedioate <=> L-Lysine. Reaction R00451 (lysA), as in step 9 of reaction sequence 9.

[Reaction sequence 53 (genes listed for only part of it)]
(1) Malonyl-[acyl-carrier protein] <=> Malonyl-[acp] methyl ester. Reaction R09543.
(2) Malonyl-[acp] methyl ester <=> 3-Ketoglutaryl-[acp] methyl ester. Malonyl-[acp] methyl ester + Malonyl-[acyl-carrier protein] <=> 3-Ketoglutaryl-[acp] methyl ester + CO2 + Acyl-carrier protein (R10115, EC 2.3.1.179). Catalysed by 3-oxoacyl-[acyl-carrier-protein] synthase II: fabF.
(3) 3-Ketoglutaryl-[acp] methyl ester <=> 3-Hydroxyglutaryl-[acp] methyl ester. 3-Ketoglutaryl-[acp] methyl ester + NADPH + H+ <=> 3-Hydroxyglutaryl-[acp] methyl ester + NADP+ (R10116, EC 1.1.1.100). Catalysed by 3-oxoacyl-[acyl-carrier protein] reductase: J1899_05060, J1899_06545, fabG, J1899_10025, J1899_11960, J1899_13335.
(4) 3-Hydroxyglutaryl-[acp] methyl ester <=> Enoylglutaryl-[acp] methyl ester. 3-Hydroxyglutaryl-[acp] methyl ester <=> Enoylglutaryl-[acp] methyl ester + H2O (R10117, EC 4.2.1.59). Catalysed by 3-hydroxyacyl-[acyl-carrier-protein] dehydratase: fabZ.

This pathway is Metabolic pathways - Cytobacillus gottheilii.
KEGG pathway cgot01100
